KBase model GCF_000325705.1: Alternate Carbon Metabolism
Organism: Echinicola vietnamensis DSM 17526
3 reactions and 19 genes.
The model file names no subsystems; reactions are grouped by the subsystem or pathway that their identifiers have in BiGG, VMH, KEGG or MetaCyc, so a group may be only a fragment of its pathway.

1. Lactose galactohydrolase (rxn00816_c0), EC 3.2.1.108, 3.2.1.23
   H2O + LACT ⇌ D-Glucose + Galactose  (cytosol)
   Genes: ECHVI_RS08170 and ECHVI_RS18340 and ECHVI_RS16165 and ECHVI_RS13140 and ECHVI_RS10665 and ECHVI_RS21220 and ECHVI_RS02420 and ECHVI_RS08175 and ECHVI_RS10485 and ECHVI_RS08315 and ECHVI_RS08325 and ECHVI_RS05570 and ECHVI_RS13260 and ECHVI_RS18360 and ECHVI_RS08240 and ECHVI_RS02350 and ECHVI_RS13505

2. Acetyl-CoA:maltose O-acetyltransferase (rxn01133_c0), EC 2.3.1.79
   Acetyl-CoA + Maltose → CoA + Acetyl-maltose  (cytosol)
   Genes: ECHVI_RS05280 and ECHVI_RS17900

3. UDP-N-acetyl-D-glucosamine pyrophosphohydrolase (periplasm) (rxn09341_c0), EC 3.6.1.45
   2 H+ + UMP + N-Acetyl-D-glucosamine1-phosphate → H2O + UDP-N-acetylglucosamine  (cytosol)

Genes: ECHVI_RS08170, ECHVI_RS18340, ECHVI_RS16165, ECHVI_RS13140, ECHVI_RS10665, ECHVI_RS21220, ECHVI_RS02420, ECHVI_RS08175, ECHVI_RS10485, ECHVI_RS08315, ECHVI_RS08325, ECHVI_RS05570, ECHVI_RS13260, ECHVI_RS18360, ECHVI_RS08240, ECHVI_RS02350, ECHVI_RS13505, ECHVI_RS05280, ECHVI_RS17900